AGORA2 Staphylococcus xylosus NJ: Butanoate metabolism
Organism: Staphylococcus xylosus NJ
6 reactions and 5 genes.

reaction | equation | compartment | EC | gene rule | PMID
ACLDC: acetolactate decarboxylase | (S)-2-Acetolactate + H+ → (R)-Acetoin + CO2 | cytosol | 4.1.1.5 | g.31520.CDS.1047 | -
ACOAD1: acyl-CoA dehydrogenase (butanoyl-CoA) | crotonoyl-CoA(4-) + H+ + NADH ⇌ Butanoyl-CoA + NAD+ | cytosol | 1.3.8.1 | g.31520.CDS.403 | -
ACOAD2: acyl-CoA dehydrogenase (hexanoyl-CoA) | H+ + trans-Hex-2-enoyl-CoA + NADH ⇌ Hexanoyl-CoA (n-C6:0CoA) + NAD+ | cytosol | 1.3.8.1 | g.31520.CDS.403 | -
BDH: (R)-3-Hydroxybutanoate:NAD+ oxidoreductase | (R)-3-hydroxybutyrate + NAD+ ⇌ Acetoacetate + H+ + NADH | cytosol | 1.1.1.30 | g.31520.CDS.1974 | -
BUTKr: Butyrate kinase, reversible | ATP + Butyrate ⇌ ADP + Butanoyl phosphate | cytosol | 2.7.2.7 | g.31520.CDS.2210 | -
SBTDOX: (S,S)-Butane-2,3-diol:NAD+ oxidoreductase | (S,S)-2,3-Butanediol + NAD+ ⇌ (S)-Acetoin + H+ + NADH | cytosol | 1.1.1.76 | g.31520.CDS.1308 | -

Genes: g.31520.CDS.1047, g.31520.CDS.403, g.31520.CDS.1974, g.31520.CDS.2210, g.31520.CDS.1308